lane122s000607_bin.3.o (franciscozorrilla/soil_auxo): Oxidative Phosphorylation
Organism: an organism or community that the file does not name
18 reactions and 21 genes.
The model file names no subsystems; reactions are grouped by the subsystem or pathway that their identifiers have in BiGG, VMH, KEGG or MetaCyc, so a group may be only a fragment of its pathway.

reaction | equation | compartment | EC | gene rule | PMID
ATPS4rpp: ATP synthase (four protons for one ATP) (periplasm) | ADP [cytosol] + 4 H+ [periplasm] + Phosphate [cytosol] ⇌ ATP [cytosol] + H2O [cytosol] + 3 H+ [cytosol] | several | 3.6.3.14 | k141_272481_flag_1_multi_3_0000_len_2021_1 or (k141_272481_flag_1_multi_3_0000_len_2021_1 and k141_272481_flag_1_multi_3_0000_len_2021_2) | -
CA2abc: Calcium transport via ABC system | ATP [cytosol] + Calcium [extracellular space] + H2O [cytosol] → ADP [cytosol] + Calcium [cytosol] + H+ [cytosol] + Phosphate [cytosol] | several | 3.6.3.8 | k141_433643_flag_1_multi_3_0000_len_9911_14 | -
CYTBO3_4pp: Cytochrome oxidase bo3 (ubiquinol-8: 4 protons) (periplasm) | 4 H+ [cytosol] + 0.5 O2 [cytosol] + Ubiquinol-8 [cytosol] → H2O [cytosol] + 4 H+ [periplasm] + Ubiquinone-8 [cytosol] | several | - | k141_657017_flag_1_multi_2_0000_len_6548_9 | -
FDH4pp: Formate dehydrogenase (quinone-8) (periplasm) | Formate [periplasm] + 2 H+ [cytosol] + Ubiquinone-8 [cytosol] → CO2 [periplasm] + H+ [periplasm] + Ubiquinol-8 [cytosol] | several | - | k141_643986_flag_1_multi_2_0000_len_5590_5 | -
GLCDpp: Glucose dehydrogenase (ubiquinone-8 as acceptor) (periplasm) | D-Glucose [periplasm] + H2O [periplasm] + Ubiquinone-8 [cytosol] → D-Gluconate [periplasm] + H+ [periplasm] + Ubiquinol-8 [cytosol] | several | - | k141_496733_flag_1_multi_3_0000_len_1913_2 or k141_608097_flag_1_multi_3_0000_len_1539_2 | -
HYD1pp: Hydrogenase (ubiquinone-8: 2 protons) (periplasm) | Hydrogen [cytosol] + 2 H+ [cytosol] + Ubiquinone-8 [cytosol] → 2 H+ [periplasm] + Ubiquinol-8 [cytosol] | several | - | k141_151743_flag_1_multi_3_0000_len_7030_9 | -
L_LACD2: L-Lactate dehydrogenase (ubiquinone) | L-Lactate + Ubiquinone-8 → Pyruvate + Ubiquinol-8 | cytosol | 1.1.2.3 | k141_226483_flag_1_multi_2_0000_len_1843_1 and k141_226483_flag_1_multi_2_0000_len_1843_2 | -
NADH16pp: NADH dehydrogenase (ubiquinone-8 & 3 protons) (periplasm) | 4 H+ [cytosol] + NADH [cytosol] + Ubiquinone-8 [cytosol] → 3 H+ [periplasm] + NAD+ [cytosol] + Ubiquinol-8 [cytosol] | several | 1.6.5.3 | k141_239556_flag_1_multi_3_0000_len_8058_3 and k141_239556_flag_1_multi_3_0000_len_8058_4 and k141_239556_flag_1_multi_3_0000_len_8058_8 | -
PPK: Polyphosphate kinase | ATP + Phosphate → ADP + Diphosphate | cytosol | - | k141_619299_flag_1_multi_2_0000_len_2035_3 | -
PPK2: Polyphosphate kinase | ATP + Diphosphate → ADP + Inorganic triphosphate | cytosol | - | k141_619299_flag_1_multi_2_0000_len_2035_3 | -
TRDR: Thioredoxin reductase (NADPH) | H+ + NADPH + Oxidized thioredoxin → NADP+ + Reduced thioredoxin | cytosol | 1.6.4.5, 1.8.1.9 | k141_122353_flag_1_multi_2_0000_len_1954_1 or k141_428021_flag_1_multi_2_0000_len_1647_1 or k141_474727_flag_1_multi_2_0000_len_4145_4 or k141_563531_flag_1_multi_4_0000_len_3694_4 | -
CYTBD2pp: Cytochrome oxidase bd (menaquinol-8: 2 protons) (periplasm) | 2 H+ [cytosol] + Menaquinol 8 [cytosol] + 0.5 O2 [cytosol] → H2O [cytosol] + 2 H+ [periplasm] + Menaquinone 8 [cytosol] | several | - | k141_686_flag_1_multi_1_0000_len_1650_2 | -
FDH5pp: Formate Dehydrogenase (menaquinone-8) (periplasm) | Formate [periplasm] + 2 H+ [cytosol] + Menaquinone 8 [cytosol] → CO2 [periplasm] + H+ [periplasm] + Menaquinol 8 [cytosol] | several | - | k141_643986_flag_1_multi_2_0000_len_5590_5 | -
HYD2pp: Hydrogenase (menaquinone8: 2 protons) (periplasm) | Hydrogen [cytosol] + 2 H+ [cytosol] + Menaquinone 8 [cytosol] → 2 H+ [periplasm] + Menaquinol 8 [cytosol] | several | - | k141_151743_flag_1_multi_3_0000_len_7030_9 | -
L_LACD3: L-Lactate dehydrogenase (menaquinone) | L-Lactate + Menaquinone 8 → Menaquinol 8 + Pyruvate | cytosol | 1.1.2.3 | k141_226483_flag_1_multi_2_0000_len_1843_1 and k141_226483_flag_1_multi_2_0000_len_1843_2 | -
NADH10: NADH dehydrogenase (menaquinone-8 & 0 protons) | H+ + Menaquinone 8 + NADH → Menaquinol 8 + NAD+ | cytosol | - | k141_611694_flag_1_multi_2_0000_len_4896_4 | -
NADH17pp: NADH dehydrogenase (menaquinone-8 & 3 protons) (periplasm) | 4 H+ [cytosol] + Menaquinone 8 [cytosol] + NADH [cytosol] → 3 H+ [periplasm] + Menaquinol 8 [cytosol] + NAD+ [cytosol] | several | 1.6.5.3 | k141_239556_flag_1_multi_3_0000_len_8058_3 and k141_239556_flag_1_multi_3_0000_len_8058_4 and k141_239556_flag_1_multi_3_0000_len_8058_8 | -
NADPHQR3: NADPH Quinone Reductase (Menaquinone-8) | H+ + Menaquinone 8 + NADPH → Menaquinol 8 + NADP+ | cytosol | - | k141_263692_flag_0_multi_3_0000_len_7862_1 or k141_611694_flag_1_multi_2_0000_len_4896_4 | -